One subsystem of AGORA 1.03 Alcaligenes faecalis subsp. faecalis NCIB 8687, a genome-scale metabolic model of Alcaligenes faecalis subsp. faecalis NCIB 8687: 18 reactions and 4 genes.

- L-alanyl-L-aspartate + Water ⇌ L-alanine + L-aspartate(1-) in the cytosol. Hydrolysis of L-alanyl-L-aspartate, encoded by ((g.24921.CDS.2454 or g.24921.CDS.354)) or ((g.24921.CDS.948)) or ((g.24921.CDS.2620)).
- L-alanyl-L-glutamine + Water ⇌ L-alanine + L-glutamine in the cytosol. Hydrolysis of L-alanyl-L-glutamine, encoded by ((g.24921.CDS.2454 or g.24921.CDS.354)) or ((g.24921.CDS.948)) or ((g.24921.CDS.2620)).
- L-alanyl-L-glutamate + Water ⇌ L-alanine + L-glutamate(1-) in the cytosol. Hydrolysis of L-alanyl-L-glutamate, encoded by ((g.24921.CDS.2454 or g.24921.CDS.354)) or ((g.24921.CDS.948)) or ((g.24921.CDS.2620)).
- L-alanylglycine + Water ⇌ L-alanine + Glycine in the cytosol. Hydrolysis of L-alanylglycine, encoded by ((g.24921.CDS.2454 or g.24921.CDS.354)) or ((g.24921.CDS.948)) or ((g.24921.CDS.2620)).
- L-alanyl-L-histidine + Water ⇌ L-alanine + L-histidine in the cytosol. Hydrolysis of L-alanyl-L-histidine, encoded by ((g.24921.CDS.354 or g.24921.CDS.2454)) or ((g.24921.CDS.948)) or ((g.24921.CDS.2620)).
- L-alanyl-L-leucine + Water ⇌ L-alanine + L-leucine in the cytosol. Hydrolysis of L-alanyl-L-leucine, encoded by ((g.24921.CDS.2454 or g.24921.CDS.354)) or ((g.24921.CDS.948)) or ((g.24921.CDS.2620)).
- L-alanyl-L-threonine + Water ⇌ L-alanine + L-threonine in the cytosol. Hydrolysis of L-alanyl-L-threonine, encoded by ((g.24921.CDS.2454 or g.24921.CDS.354)) or ((g.24921.CDS.948)) or ((g.24921.CDS.2620)).
- Water + L-methionyl-L-alanine ⇌ L-alanine + L-methionine in the cytosol. Hydrolysis of L-methionyl-L-alanine, encoded by ((g.24921.CDS.2454 or g.24921.CDS.354)) or ((g.24921.CDS.948)) or ((g.24921.CDS.2620)).
- Glycyl-L-methionine + Water ⇌ Glycine + L-methionine in the cytosol. Hydrolysis of Glycyl-L-methionine, encoded by ((g.24921.CDS.2454 or g.24921.CDS.354)) or ((g.24921.CDS.948)) or ((g.24921.CDS.2620)).
- Glycyl-L-asparagine + Water ⇌ L-asparagine + Glycine in the cytosol. Hydrolysis of Glycyl-L-asparagine, encoded by ((g.24921.CDS.354 or g.24921.CDS.2454)) or ((g.24921.CDS.948)) or ((g.24921.CDS.2620)).
- Glycyl-L-aspartate + Water ⇌ L-aspartate(1-) + Glycine in the cytosol. Hydrolysis of Glycyl-L-aspartate, encoded by ((g.24921.CDS.2454 or g.24921.CDS.354)) or ((g.24921.CDS.948)) or ((g.24921.CDS.2620)).
- Glycyl-L-glutamine + Water ⇌ L-glutamine + Glycine in the cytosol. Hydrolysis of Glycyl-L-glutamine, encoded by ((g.24921.CDS.2454 or g.24921.CDS.354)) or ((g.24921.CDS.948)) or ((g.24921.CDS.2620)).
- Glycyl-L-glutamate + Water ⇌ L-glutamate(1-) + Glycine in the cytosol. Hydrolysis of Glycyl-L-glutamate, encoded by ((g.24921.CDS.354 or g.24921.CDS.2454)) or ((g.24921.CDS.948)) or ((g.24921.CDS.2620)).
- Glycylleucine + Water ⇌ Glycine + L-leucine in the cytosol. Hydrolysis of Glycylleucine (EC 3.4.11.2), encoded by ((g.24921.CDS.354 or g.24921.CDS.2454)) or ((g.24921.CDS.948)) or ((g.24921.CDS.2620)).
- Glycylphenylalanine + Water ⇌ Glycine + L-phenylalanine in the cytosol. Hydrolysis of Glycylphenylalanine (EC 3.4.11.2, 3.4.13), encoded by ((g.24921.CDS.2454 or g.24921.CDS.354)) or ((g.24921.CDS.948)) or ((g.24921.CDS.2620)).
- Glycylproline + Water ⇌ Glycine + L-proline in the cytosol. Hydrolysis of Prolylglycine (EC 3.4.13.18), encoded by ((g.24921.CDS.354 or g.24921.CDS.2454)) or ((g.24921.CDS.948)) or ((g.24921.CDS.2620)).
- Glycyl-L-tyrosine + Water ⇌ Glycine + L-tyrosine in the cytosol. Hydrolysis of Glycyl-L-tyrosine, encoded by ((g.24921.CDS.2454 or g.24921.CDS.354)) or ((g.24921.CDS.948)) or ((g.24921.CDS.2620)).
- Gly-Cys + Water → L-cysteine + Glycine in the cytosol. Gly-Cys aminopeptidase, encoded by ((g.24921.CDS.2454 or g.24921.CDS.354)) or ((g.24921.CDS.948)) or ((g.24921.CDS.2620)).

Subsystem: Peptide metabolism